Pathway: Fatty acid metabolism - Burkholderia seminalis
KEGG pathway bsem01212
Organism: Burkholderia seminalis (Prokaryotes > Bacteria > Betaproteobacteria > Burkholderia)
The steps and any description are KEGG's general ones. This genome's genes are matched to them by orthology.
Class: Pathway map

Fatty acid biosynthesis, elongation (module M00083, complete in this genome):
1) Acetyl-[acyl-carrier protein] + Malonyl-[acyl-carrier protein] => Acetoacetyl-[acp]. Acetyl-[acyl-carrier protein] + Malonyl-[acyl-carrier protein] <=> Acetoacetyl-[acp] + CO2 + Acyl-carrier protein (R04355, EC 2.3.1.179, 2.3.1.41). Catalysed by 3-oxoacyl-[acyl-carrier-protein] synthase I: WJ12_13840; 3-oxoacyl-[acyl-carrier-protein] synthase II: WJ12_05250.
2) Acetoacetyl-[acp] => (3R)-3-Hydroxybutanoyl-[acyl-carrier protein]. (3R)-3-Hydroxybutanoyl-[acyl-carrier protein] + NADP+ <=> Acetoacetyl-[acp] + NADPH + H+ (R04533, EC 1.1.1.100). Catalysed by 3-oxoacyl-[acyl-carrier protein] reductase: fabG (WJ12_05240), WJ12_06990, WJ12_11610, WJ12_12000, fabG (WJ12_12165), WJ12_12470, WJ12_13800, WJ12_17680, WJ12_17915, WJ12_23170, WJ12_27515, WJ12_30075.
3) (3R)-3-Hydroxybutanoyl-[acyl-carrier protein] => But-2-enoyl-[acyl-carrier protein]. (3R)-3-Hydroxybutanoyl-[acyl-carrier protein] <=> But-2-enoyl-[acyl-carrier protein] + H2O (R04428, EC 4.2.1.59). Catalysed by 3-hydroxyacyl-[acyl-carrier-protein] dehydratase: fabZ (WJ12_10080).
4) But-2-enoyl-[acyl-carrier protein] => Butyryl-[acp]. Butyryl-[acp] + NAD+ <=> But-2-enoyl-[acyl-carrier protein] + NADH + H+ (R04429, EC 1.3.1.9). Catalysed by enoyl-[acyl-carrier protein] reductase I: WJ12_16445; enoyl-[acyl-carrier protein] reductase / trans-2-enoyl-CoA reductase (NAD+): WJ12_33150. Alternatively: Butyryl-[acp] + NADP+ <=> But-2-enoyl-[acyl-carrier protein] + NADPH + H+ (R04430, EC 1.3.1.10). Catalysed by enoyl-[acyl-carrier protein] reductase I: WJ12_16445.
5) Butyryl-[acp] + Malonyl-[acyl-carrier protein] => 3-Oxohexanoyl-[acp]. Butyryl-[acp] + Malonyl-[acyl-carrier protein] <=> 3-Oxohexanoyl-[acp] + CO2 + Acyl-carrier protein (R04952, EC 2.3.1.179, 2.3.1.41). Catalysed by 3-oxoacyl-[acyl-carrier-protein] synthase I: WJ12_13840; 3-oxoacyl-[acyl-carrier-protein] synthase II: WJ12_05250.
6) 3-Oxohexanoyl-[acp] => (3R)-3-Hydroxyhexanoyl-[acyl-carrier protein]. (3R)-3-Hydroxyhexanoyl-[acyl-carrier protein] + NADP+ <=> 3-Oxohexanoyl-[acp] + NADPH + H+ (R04953, EC 1.1.1.100). Catalysed by 3-oxoacyl-[acyl-carrier protein] reductase: fabG, WJ12_06990, WJ12_11610, WJ12_12000, WJ12_12470, WJ12_13800, WJ12_17680, WJ12_17915, WJ12_23170, WJ12_27515, WJ12_30075.
7) (3R)-3-Hydroxyhexanoyl-[acyl-carrier protein] => trans-Hex-2-enoyl-[acp]. (3R)-3-Hydroxyhexanoyl-[acyl-carrier protein] <=> trans-Hex-2-enoyl-[acp] + H2O (R04954, EC 4.2.1.59). Catalysed by 3-hydroxyacyl-[acyl-carrier-protein] dehydratase: fabZ.
8) trans-Hex-2-enoyl-[acp] => Hexanoyl-[acp]. Hexanoyl-[acp] + NAD+ <=> trans-Hex-2-enoyl-[acp] + NADH + H+ (R04955, EC 1.3.1.9). Catalysed by enoyl-[acyl-carrier protein] reductase I: WJ12_16445; enoyl-[acyl-carrier protein] reductase / trans-2-enoyl-CoA reductase (NAD+): WJ12_33150. Alternatively: Hexanoyl-[acp] + NADP+ <=> trans-Hex-2-enoyl-[acp] + NADPH + H+ (R04956, EC 1.3.1.10). Catalysed by enoyl-[acyl-carrier protein] reductase I: WJ12_16445.
9) Hexanoyl-[acp] + Malonyl-[acyl-carrier protein] => 3-Oxooctanoyl-[acp]. Hexanoyl-[acp] + Malonyl-[acyl-carrier protein] <=> 3-Oxooctanoyl-[acp] + CO2 + Acyl-carrier protein (R04957, EC 2.3.1.179, 2.3.1.41). Catalysed by 3-oxoacyl-[acyl-carrier-protein] synthase I: WJ12_13840; 3-oxoacyl-[acyl-carrier-protein] synthase II: WJ12_05250.
10) 3-Oxooctanoyl-[acp] => (3R)-3-Hydroxyoctanoyl-[acyl-carrier protein]. (3R)-3-Hydroxyoctanoyl-[acyl-carrier protein] + NADP+ <=> 3-Oxooctanoyl-[acp] + NADPH + H+ (R04536, EC 1.1.1.100). Catalysed by 3-oxoacyl-[acyl-carrier protein] reductase: fabG, WJ12_06990, WJ12_11610, WJ12_12000, WJ12_12470, WJ12_13800, WJ12_17680, WJ12_17915, WJ12_23170, WJ12_27515, WJ12_30075.
11) (3R)-3-Hydroxyoctanoyl-[acyl-carrier protein] => trans-Oct-2-enoyl-[acp]. (3R)-3-Hydroxyoctanoyl-[acyl-carrier protein] <=> trans-Oct-2-enoyl-[acp] + H2O (R04537, EC 4.2.1.59). Catalysed by 3-hydroxyacyl-[acyl-carrier-protein] dehydratase: fabZ.
12) trans-Oct-2-enoyl-[acp] => Octanoyl-[acp]. Octanoyl-[acp] + NAD+ <=> trans-Oct-2-enoyl-[acp] + NADH + H+ (R04958, EC 1.3.1.9). Catalysed by enoyl-[acyl-carrier protein] reductase I: WJ12_16445; enoyl-[acyl-carrier protein] reductase / trans-2-enoyl-CoA reductase (NAD+): WJ12_33150. Alternatively: Octanoyl-[acp] + NADP+ <=> trans-Oct-2-enoyl-[acp] + NADPH + H+ (R04959, EC 1.3.1.10). Catalysed by enoyl-[acyl-carrier protein] reductase I: WJ12_16445.
13) Octanoyl-[acp] + Malonyl-[acyl-carrier protein] => 3-Oxodecanoyl-[acp]. Octanoyl-[acp] + Malonyl-[acyl-carrier protein] <=> 3-Oxodecanoyl-[acp] + CO2 + Acyl-carrier protein (R04960, EC 2.3.1.179, 2.3.1.41). Catalysed by 3-oxoacyl-[acyl-carrier-protein] synthase I: WJ12_13840; 3-oxoacyl-[acyl-carrier-protein] synthase II: WJ12_05250.
14) 3-Oxodecanoyl-[acp] => (3R)-3-Hydroxydecanoyl-[acyl-carrier protein]. (3R)-3-Hydroxydecanoyl-[acyl-carrier protein] + NADP+ <=> 3-Oxodecanoyl-[acp] + NADPH (R04534, EC 1.1.1.100). Catalysed by 3-oxoacyl-[acyl-carrier protein] reductase: fabG, WJ12_06990, WJ12_11610, WJ12_12000, WJ12_12470, WJ12_13800, WJ12_17680, WJ12_17915, WJ12_23170, WJ12_27515, WJ12_30075.
15) (3R)-3-Hydroxydecanoyl-[acyl-carrier protein] => trans-Dec-2-enoyl-[acp]. (3R)-3-Hydroxydecanoyl-[acyl-carrier protein] <=> trans-Dec-2-enoyl-[acp] + H2O (R04535, EC 4.2.1.59). Catalysed by 3-hydroxyacyl-[acyl-carrier-protein] dehydratase: fabZ.
16) trans-Dec-2-enoyl-[acp] => Decanoyl-[acp]. Decanoyl-[acp] + NAD+ <=> trans-Dec-2-enoyl-[acp] + NADH + H+ (R04961, EC 1.3.1.9). Catalysed by enoyl-[acyl-carrier protein] reductase I: WJ12_16445; enoyl-[acyl-carrier protein] reductase / trans-2-enoyl-CoA reductase (NAD+): WJ12_33150. Alternatively: Decanoyl-[acp] + NADP+ <=> trans-Dec-2-enoyl-[acp] + NADPH + H+ (R04962, EC 1.3.1.10). Catalysed by enoyl-[acyl-carrier protein] reductase I: WJ12_16445.
17) Decanoyl-[acp] + Malonyl-[acyl-carrier protein] => 3-Oxododecanoyl-[acp]. Decanoyl-[acp] + Malonyl-[acyl-carrier protein] <=> 3-Oxododecanoyl-[acp] + CO2 + Acyl-carrier protein (R04963, EC 2.3.1.179, 2.3.1.41). Catalysed by 3-oxoacyl-[acyl-carrier-protein] synthase I: WJ12_13840; 3-oxoacyl-[acyl-carrier-protein] synthase II: WJ12_05250.
18) 3-Oxododecanoyl-[acp] => (3R)-3-Hydroxydodecanoyl-[acyl-carrier protein]. (3R)-3-Hydroxydodecanoyl-[acyl-carrier protein] + NADP+ <=> 3-Oxododecanoyl-[acp] + NADPH + H+ (R04964, EC 1.1.1.100). Catalysed by 3-oxoacyl-[acyl-carrier protein] reductase: fabG, WJ12_06990, WJ12_11610, WJ12_12000, WJ12_12470, WJ12_13800, WJ12_17680, WJ12_17915, WJ12_23170, WJ12_27515, WJ12_30075.
19) (3R)-3-Hydroxydodecanoyl-[acyl-carrier protein] => trans-Dodec-2-enoyl-[acp]. (3R)-3-Hydroxydodecanoyl-[acyl-carrier protein] <=> trans-Dodec-2-enoyl-[acp] + H2O (R04965, EC 4.2.1.59). Catalysed by 3-hydroxyacyl-[acyl-carrier-protein] dehydratase: fabZ.
20) trans-Dodec-2-enoyl-[acp] => Dodecanoyl-[acyl-carrier protein]. Dodecanoyl-[acyl-carrier protein] + NAD+ <=> trans-Dodec-2-enoyl-[acp] + NADH + H+ (R04724, EC 1.3.1.9). Catalysed by enoyl-[acyl-carrier protein] reductase I: WJ12_16445; enoyl-[acyl-carrier protein] reductase / trans-2-enoyl-CoA reductase (NAD+): WJ12_33150. Alternatively: Dodecanoyl-[acyl-carrier protein] + NADP+ <=> trans-Dodec-2-enoyl-[acp] + NADPH + H+ (R04725, EC 1.3.1.10). Catalysed by enoyl-[acyl-carrier protein] reductase I: WJ12_16445.
21) Dodecanoyl-[acyl-carrier protein] + Malonyl-[acyl-carrier protein] => 3-Oxotetradecanoyl-[acp]. Dodecanoyl-[acyl-carrier protein] + Malonyl-[acyl-carrier protein] <=> 3-Oxotetradecanoyl-[acp] + CO2 + Acyl-carrier protein (R04726, EC 2.3.1.179, 2.3.1.41). Catalysed by 3-oxoacyl-[acyl-carrier-protein] synthase I: WJ12_13840; 3-oxoacyl-[acyl-carrier-protein] synthase II: WJ12_05250.
22) 3-Oxotetradecanoyl-[acp] => (3R)-3-Hydroxytetradecanoyl-[acyl-carrier protein]. (3R)-3-Hydroxytetradecanoyl-[acyl-carrier protein] + NADP+ <=> 3-Oxotetradecanoyl-[acp] + NADPH + H+ (R04566, EC 1.1.1.100). Catalysed by 3-oxoacyl-[acyl-carrier protein] reductase: fabG, WJ12_06990, WJ12_11610, WJ12_12000, WJ12_12470, WJ12_13800, WJ12_17680, WJ12_17915, WJ12_23170, WJ12_27515, WJ12_30075.
23) (3R)-3-Hydroxytetradecanoyl-[acyl-carrier protein] => trans-Tetradec-2-enoyl-[acp]. (3R)-3-Hydroxytetradecanoyl-[acyl-carrier protein] <=> trans-Tetradec-2-enoyl-[acp] + H2O (R04568, EC 4.2.1.59). Catalysed by 3-hydroxyacyl-[acyl-carrier-protein] dehydratase: fabZ.
24) trans-Tetradec-2-enoyl-[acp] => Tetradecanoyl-[acp]. Tetradecanoyl-[acp] + NAD+ <=> trans-Tetradec-2-enoyl-[acp] + NADH + H+ (R04966, EC 1.3.1.9). Catalysed by enoyl-[acyl-carrier protein] reductase I: WJ12_16445; enoyl-[acyl-carrier protein] reductase / trans-2-enoyl-CoA reductase (NAD+): WJ12_33150. Alternatively: Tetradecanoyl-[acp] + NADP+ <=> trans-Tetradec-2-enoyl-[acp] + NADPH + H+ (R04967, EC 1.3.1.10). Catalysed by enoyl-[acyl-carrier protein] reductase I: WJ12_16445.
25) Tetradecanoyl-[acp] + Malonyl-[acyl-carrier protein] => 3-Oxohexadecanoyl-[acp]. Tetradecanoyl-[acp] + Malonyl-[acyl-carrier protein] <=> 3-Oxohexadecanoyl-[acp] + CO2 + Acyl-carrier protein (R04968, EC 2.3.1.179, 2.3.1.41). Catalysed by 3-oxoacyl-[acyl-carrier-protein] synthase I: WJ12_13840; 3-oxoacyl-[acyl-carrier-protein] synthase II: WJ12_05250.
26) 3-Oxohexadecanoyl-[acp] => (3R)-3-Hydroxypalmitoyl-[acyl-carrier protein]. (3R)-3-Hydroxypalmitoyl-[acyl-carrier protein] + NADP+ <=> 3-Oxohexadecanoyl-[acp] + NADPH + H+ (R04543, EC 1.1.1.100). Catalysed by 3-oxoacyl-[acyl-carrier protein] reductase: fabG, WJ12_06990, WJ12_11610, WJ12_12000, WJ12_12470, WJ12_13800, WJ12_17680, WJ12_17915, WJ12_23170, WJ12_27515, WJ12_30075.
27) (3R)-3-Hydroxypalmitoyl-[acyl-carrier protein] => trans-Hexadec-2-enoyl-[acp]. (3R)-3-Hydroxypalmitoyl-[acyl-carrier protein] <=> trans-Hexadec-2-enoyl-[acp] + H2O (R04544, EC 4.2.1.59). Catalysed by 3-hydroxyacyl-[acyl-carrier-protein] dehydratase: fabZ.
28) trans-Hexadec-2-enoyl-[acp] => Hexadecanoyl-[acp]. Hexadecanoyl-[acp] + NAD+ <=> trans-Hexadec-2-enoyl-[acp] + NADH + H+ (R04969, EC 1.3.1.9). Catalysed by enoyl-[acyl-carrier protein] reductase I: WJ12_16445; enoyl-[acyl-carrier protein] reductase / trans-2-enoyl-CoA reductase (NAD+): WJ12_33150. Alternatively: Hexadecanoyl-[acp] + NADP+ <=> trans-Hexadec-2-enoyl-[acp] + NADPH + H+ (R04970, EC 1.3.1.10). Catalysed by enoyl-[acyl-carrier protein] reductase I: WJ12_16445.

beta-Oxidation (module M00087, complete in this genome):
1) Palmitoyl-CoA => trans-Hexadec-2-enoyl-CoA. Palmitoyl-CoA + FAD <=> trans-Hexadec-2-enoyl-CoA + FADH2 (R01279, EC 1.3.8.7). Catalysed by acyl-CoA dehydrogenase: WJ12_08250, WJ12_21145, WJ12_26530.
2) trans-Hexadec-2-enoyl-CoA <=> (S)-3-Hydroxyhexadecanoyl-CoA. (S)-3-Hydroxyhexadecanoyl-CoA <=> trans-Hexadec-2-enoyl-CoA + H2O (R04738, EC 4.2.1.17). Catalysed by enoyl-CoA hydratase: WJ12_02340.
3) (S)-3-Hydroxyhexadecanoyl-CoA <=> 3-Oxopalmitoyl-CoA. (S)-3-Hydroxyhexadecanoyl-CoA + NAD+ <=> 3-Oxopalmitoyl-CoA + NADH + H+ (R04737, EC 1.1.1.35). Catalysed by 3-hydroxyacyl-CoA dehydrogenase: WJ12_09550, WJ12_13610, WJ12_14465.
4) 3-Oxopalmitoyl-CoA <=> Tetradecanoyl-CoA + Acetyl-CoA. Tetradecanoyl-CoA + Acetyl-CoA <=> CoA + 3-Oxopalmitoyl-CoA (R03991, EC 2.3.1.16). Catalysed by acetyl-CoA acyltransferase: WJ12_13605.
5) Tetradecanoyl-CoA => trans-Tetradec-2-enoyl-CoA. Tetradecanoyl-CoA + FAD <=> trans-Tetradec-2-enoyl-CoA + FADH2 (R03990, EC 1.3.8.7). Catalysed by acyl-CoA dehydrogenase: WJ12_08250, WJ12_21145, WJ12_26530.
6) trans-Tetradec-2-enoyl-CoA <=> (S)-3-Hydroxytetradecanoyl-CoA. (S)-3-Hydroxytetradecanoyl-CoA <=> trans-Tetradec-2-enoyl-CoA + H2O (R04740, EC 4.2.1.17). Catalysed by enoyl-CoA hydratase: WJ12_02340.
7) (S)-3-Hydroxytetradecanoyl-CoA <=> 3-Oxotetradecanoyl-CoA. (S)-3-Hydroxytetradecanoyl-CoA + NAD+ <=> 3-Oxotetradecanoyl-CoA + NADH (R04739, EC 1.1.1.35). Catalysed by 3-hydroxyacyl-CoA dehydrogenase: WJ12_09550, WJ12_13610, WJ12_14465.
8) 3-Oxotetradecanoyl-CoA <=> Lauroyl-CoA + Acetyl-CoA. Lauroyl-CoA + Acetyl-CoA <=> CoA + 3-Oxotetradecanoyl-CoA (R03858, EC 2.3.1.16). Catalysed by acetyl-CoA acyltransferase: WJ12_13605.
9) Lauroyl-CoA => 2-trans-Dodecenoyl-CoA. Lauroyl-CoA + FAD <=> 2-trans-Dodecenoyl-CoA + FADH2 (R03857, EC 1.3.8.7). Catalysed by acyl-CoA dehydrogenase: WJ12_08250, WJ12_21145, WJ12_26530.
10) 2-trans-Dodecenoyl-CoA <=> (S)-3-Hydroxydodecanoyl-CoA. (S)-3-Hydroxydodecanoyl-CoA <=> 2-trans-Dodecenoyl-CoA + H2O (R04170, EC 4.2.1.17). Catalysed by enoyl-CoA hydratase: WJ12_02340.
11) (S)-3-Hydroxydodecanoyl-CoA <=> 3-Oxododecanoyl-CoA. (S)-3-Hydroxydodecanoyl-CoA + NAD+ <=> 3-Oxododecanoyl-CoA + NADH + H+ (R04741, EC 1.1.1.35). Catalysed by 3-hydroxyacyl-CoA dehydrogenase: WJ12_09550, WJ12_13610, WJ12_14465.
12) 3-Oxododecanoyl-CoA <=> Decanoyl-CoA + Acetyl-CoA. Decanoyl-CoA + Acetyl-CoA <=> CoA + 3-Oxododecanoyl-CoA (R04742, EC 2.3.1.16). Catalysed by acetyl-CoA acyltransferase: WJ12_13605.
13) Decanoyl-CoA => trans-Dec-2-enoyl-CoA. Decanoyl-CoA + FAD <=> trans-Dec-2-enoyl-CoA + FADH2 (R04754, EC 1.3.8.7). Catalysed by acyl-CoA dehydrogenase: WJ12_08250, WJ12_21145, WJ12_26530.
14) trans-Dec-2-enoyl-CoA <=> (S)-Hydroxydecanoyl-CoA. (S)-Hydroxydecanoyl-CoA <=> trans-Dec-2-enoyl-CoA + H2O (R04744, EC 4.2.1.17). Catalysed by enoyl-CoA hydratase: WJ12_02340.
15) (S)-Hydroxydecanoyl-CoA <=> 3-Oxodecanoyl-CoA. (S)-Hydroxydecanoyl-CoA + NAD+ <=> 3-Oxodecanoyl-CoA + NADH + H+ (R04743, EC 1.1.1.35). Catalysed by 3-hydroxyacyl-CoA dehydrogenase: WJ12_09550, WJ12_13610, WJ12_14465.
16) 3-Oxodecanoyl-CoA <=> Octanoyl-CoA + Acetyl-CoA. Octanoyl-CoA + Acetyl-CoA <=> CoA + 3-Oxodecanoyl-CoA (R03778, EC 2.3.1.16). Catalysed by acetyl-CoA acyltransferase: WJ12_13605.
17) Octanoyl-CoA => trans-Oct-2-enoyl-CoA. Octanoyl-CoA + FAD <=> trans-Oct-2-enoyl-CoA + FADH2 (R03777, EC 1.3.8.7). Catalysed by acyl-CoA dehydrogenase: WJ12_08250, WJ12_21145, WJ12_26530.
18) trans-Oct-2-enoyl-CoA <=> (S)-3-Hydroxyoctanoyl-CoA. (S)-3-Hydroxyoctanoyl-CoA <=> trans-Oct-2-enoyl-CoA + H2O (R04746, EC 4.2.1.17). Catalysed by enoyl-CoA hydratase: WJ12_02340.
19) (S)-3-Hydroxyoctanoyl-CoA <=> 3-Oxooctanoyl-CoA. (S)-3-Hydroxyoctanoyl-CoA + NAD+ <=> 3-Oxooctanoyl-CoA + NADH + H+ (R04745, EC 1.1.1.35). Catalysed by 3-hydroxyacyl-CoA dehydrogenase: WJ12_09550, WJ12_13610, WJ12_14465.
20) 3-Oxooctanoyl-CoA <=> Hexanoyl-CoA + Acetyl-CoA. Hexanoyl-CoA + Acetyl-CoA <=> CoA + 3-Oxooctanoyl-CoA (R04747, EC 2.3.1.16). Catalysed by acetyl-CoA acyltransferase: WJ12_13605.
21) Hexanoyl-CoA => trans-Hex-2-enoyl-CoA. Hexanoyl-CoA + FAD <=> trans-Hex-2-enoyl-CoA + FADH2 (R04751, EC 1.3.8.7). Catalysed by acyl-CoA dehydrogenase: WJ12_08250, WJ12_21145, WJ12_26530.
22) trans-Hex-2-enoyl-CoA <=> (S)-Hydroxyhexanoyl-CoA. (S)-Hydroxyhexanoyl-CoA <=> trans-Hex-2-enoyl-CoA + H2O (R04749, EC 4.2.1.17). Catalysed by enoyl-CoA hydratase: WJ12_02340.
23) (S)-Hydroxyhexanoyl-CoA <=> 3-Oxohexanoyl-CoA. (S)-Hydroxyhexanoyl-CoA + NAD+ <=> 3-Oxohexanoyl-CoA + NADH + H+ (R04748, EC 1.1.1.35). Catalysed by 3-hydroxyacyl-CoA dehydrogenase: WJ12_09550, WJ12_13610, WJ12_14465.
24) 3-Oxohexanoyl-CoA <=> Butanoyl-CoA + Acetyl-CoA. Acetyl-CoA + Butanoyl-CoA <=> CoA + 3-Oxohexanoyl-CoA (R01177, EC 2.3.1.16, 2.3.1.9). Catalysed by acetyl-CoA C-acetyltransferase: WJ12_08975, WJ12_09540, WJ12_13870, WJ12_18095, WJ12_18670; acetyl-CoA acyltransferase: WJ12_13605.
25) Butanoyl-CoA <=> Crotonoyl-CoA. Butanoyl-CoA + FAD <=> FADH2 + Crotonoyl-CoA (R01175, EC 1.3.8.7). Catalysed by acyl-CoA dehydrogenase: WJ12_08250, WJ12_21145, WJ12_26530.
26) Crotonoyl-CoA <=> (S)-3-Hydroxybutanoyl-CoA. (S)-3-Hydroxybutanoyl-CoA <=> Crotonoyl-CoA + H2O (R03026, EC 4.2.1.17). Catalysed by enoyl-CoA hydratase: WJ12_02340.
27) (S)-3-Hydroxybutanoyl-CoA <=> Acetoacetyl-CoA. (S)-3-Hydroxybutanoyl-CoA + NAD+ <=> Acetoacetyl-CoA + NADH + H+ (R01975, EC 1.1.1.35). Catalysed by 3-hydroxyacyl-CoA dehydrogenase: WJ12_09550, WJ12_13610, WJ12_14465.
28) Acetoacetyl-CoA <=> Acetyl-CoA. 2 Acetyl-CoA <=> CoA + Acetoacetyl-CoA (R00238, EC 2.3.1.16, 2.3.1.9). Catalysed by acetyl-CoA C-acetyltransferase: WJ12_08975, WJ12_09540, WJ12_13870, WJ12_18095, WJ12_18670; acetyl-CoA acyltransferase: WJ12_13605.

Fatty acid biosynthesis, initiation (module M00082, complete in this genome):
1) Acetyl-CoA => Malonyl-CoA. ATP + Acetyl-CoA + HCO3- <=> ADP + Orthophosphate + Malonyl-CoA (R00742, EC 6.4.1.2). Catalysed by acetyl-CoA carboxylase, biotin carboxylase subunit: WJ12_02645; acetyl-CoA carboxylase carboxyl transferase subunit alpha: WJ12_10475; acetyl-CoA carboxylase carboxyl transferase subunit beta: WJ12_25245; acetyl-CoA carboxylase biotin carboxyl carrier protein: WJ12_02650.
2) Malonyl-CoA => Malonyl-[acyl-carrier protein]. Malonyl-CoA + Acyl-carrier protein <=> CoA + Malonyl-[acyl-carrier protein] (R01626, EC 2.3.1.39). Catalysed by [acyl-carrier-protein] S-malonyltransferase: WJ12_05235, WJ12_06265.
3) From the substrate of step 1: Acetyl-CoA => Acetyl-[acyl-carrier protein]. Reaction R01624. No gene is listed for this step.
4) Acetyl-[acyl-carrier protein] + Malonyl-[acyl-carrier protein] => Acetoacetyl-[acp]. Reaction R04355 (WJ12_13840, WJ12_05250), as in step 1 of module M00083.
* Alternative to steps 3-4: Acetyl-CoA + Malonyl-[acyl-carrier protein] => Acetoacetyl-[acp]. Acetyl-CoA + Malonyl-[acyl-carrier protein] <=> Acetoacetyl-[acp] + CoA + CO2 (R10707, EC 2.3.1.180). Catalysed by 3-oxoacyl-[acyl-carrier-protein] synthase III: WJ12_05230.

Further reactions:
* Hexadecanoic acid => Palmitoyl-CoA. ATP + Hexadecanoic acid + CoA <=> AMP + Palmitoyl-CoA + Diphosphate (R01280, EC 6.2.1.3). Catalysed by long-chain-fatty-acid---CoA ligase: WJ12_02375, WJ12_07565, WJ12_12855, WJ12_18115.
* Hexadecanoyl-[acp] => 3-Oxostearoyl-[acp]. Hexadecanoyl-[acp] + Malonyl-[acyl-carrier protein] <=> 3-Oxostearoyl-[acp] + Acyl-carrier protein + CO2 (R07762, EC 2.3.1.179, 2.3.1.41). Catalysed by 3-oxoacyl-[acyl-carrier-protein] synthase I: WJ12_13840; 3-oxoacyl-[acyl-carrier-protein] synthase II: WJ12_05250.
* 3-Oxostearoyl-[acp] => (3R)-3-Hydroxyoctadecanoyl-[acyl-carrier protein]. 3-Oxostearoyl-[acp] + NADPH + H+ <=> (3R)-3-Hydroxyoctadecanoyl-[acyl-carrier protein] + NADP+ (R07763, EC 1.1.1.100). Catalysed by 3-oxoacyl-[acyl-carrier protein] reductase: fabG, WJ12_06990, WJ12_11610, WJ12_12000, WJ12_12470, WJ12_13800, WJ12_17680, WJ12_17915, WJ12_23170, WJ12_27515, WJ12_30075.
* (3R)-3-Hydroxyoctadecanoyl-[acyl-carrier protein] => (2E)-Octadecenoyl-[acp]. (3R)-3-Hydroxyoctadecanoyl-[acyl-carrier protein] <=> (2E)-Octadecenoyl-[acp] + H2O (R07764, EC 2.3.1.-, 4.2.1.-). Catalysed by 3-hydroxyacyl-[acyl-carrier-protein] dehydratase: fabZ.
* (2E)-Octadecenoyl-[acp] => Octadecanoyl-[acyl-carrier protein]. (2E)-Octadecenoyl-[acp] + NADH + H+ <=> Octadecanoyl-[acyl-carrier protein] + NAD+ (R07765, EC 1.3.1.9). Catalysed by enoyl-[acyl-carrier protein] reductase I: WJ12_16445.
* Links Stearoyl-CoA and Oleoyl-CoA. Stearoyl-CoA + 2 Ferrocytochrome b5 + Oxygen + 2 H+ <=> Oleoyl-CoA + 2 Ferricytochrome b5 + 2 H2O (R02222, EC 1.14.19.1). Catalysed by stearoyl-CoA desaturase (Delta-9 desaturase): WJ12_12605.

Modules complete in this genome:
* beta-Oxidation, acyl-CoA synthesis (M00086)
* Fatty acid biosynthesis, initiation (M00082)
* Fatty acid biosynthesis, elongation (M00083)
* beta-Oxidation (M00087)
